Alanine, aspartate and glutamate metabolism in an organism or community that the file does not name
Subsystem of Lactobacillus_SEED_model (SizheQiu/LbPtEPS), a genome-scale metabolic model of an organism or community that the file does not name. It holds 15 reactions and 22 genes.
The model file names no subsystems; reactions are grouped by the subsystem or pathway that their identifiers have in BiGG, VMH, KEGG or MetaCyc, so a group may be only a fragment of its pathway.

1. Succinate-semialdehyde:NADP+ oxidoreductase (rxn00509_c0), EC 1.2.1.16, 1.2.1.79
   H2O + NADP + 4-Oxobutanoate -> NADPH + Succinate + 2 H+  (cytosol_0)
   Genes: 1_2594

2. N-Acetyl-L-aspartate amidohydrolase (rxn00345_c0), EC 3.5.1.15
   H2O + N-Acetyl-L-aspartate <-> Acetate + L-Aspartate  (cytosol_0)
   Genes: 1_2198

3. L-aspartate:L-glutamine amido-ligase (AMP-forming) (rxn00416_c0), EC 6.3.5.4
   H2O + ATP + L-Aspartate + L-Glutamine -> PPi + AMP + L-Glutamate + 2 H+ + L-Asparagine  (cytosol_0)
   Genes: 1_787

4. L glutamine D fructose 6 phosphate isomerase deaminating (rxn00555_c0), EC 2.6.1.16
   L-Glutamine + D-fructose-6-phosphate <-> L-Glutamate + D-Glucosamine phosphate  (cytosol_0)
   Genes: 1_2848

5. L-Glutamate:ammonia ligase (ADP-forming) (rxn00187_c0), EC 6.3.1.2
   ATP + NH3 + L-Glutamate -> ADP + Phosphate + L-Glutamine + H+  (cytosol_0)
   Genes: 1_1352

6. L-Glutamate:NADP+ oxidoreductase (deaminating) (rxn00184_c0), EC 1.4.1.3, 1.4.1.4
   H2O + NADP + L-Glutamate <-> NADPH + NH3 + 2-Oxoglutarate + H+  (cytosol_0)
   Genes: 1_933

7. L-Aspartate:2-oxoglutarate aminotransferase (rxn00260_c0), EC 2.6.1.1
   2-Oxoglutarate + L-Aspartate <-> L-Glutamate + Oxaloacetate  (cytosol_0)
   Genes: 1_1230 or 1_2436 or 1_1035 or 1_2251 or 1_2308 or 1_1492 or 1_679 or 1_1228 or 1_2252

8. L glutamate 1 carboxy lyase 4 aminobutanoate forming (rxn00194_c0), EC 4.1.1.15
   L-Glutamate + H+ -> CO2 + GABA  (cytosol_0)
   Genes: 1_2905

9. L-Asparagine amidohydrolase (rxn00342_c0), EC 3.5.1.1, 3.5.1.38
   H2O + L-Asparagine -> NH3 + L-Aspartate  (cytosol_0)
   Genes: 1_2295

10. L-Aspartate:ammonia ligase (AMP-forming) (rxn00340_c0), EC 6.3.1.1, 6.3.5.4
   ATP + NH3 + L-Aspartate -> PPi + AMP + 2 H+ + L-Asparagine  (cytosol_0)
   Genes: 1_768

11. L-Citrulline:L-aspartate ligase (AMP-forming) (rxn01434_c0), EC 6.3.4.5
   ATP + L-Aspartate + Citrulline <-> PPi + AMP + 2 H+ + L-Argininosuccinate  (cytosol_0)
   Genes: 1_595

12. 2 Nomega L argininosuccinate arginine lyase fumarate forming (rxn00802_c0), EC 4.3.2.1
   L-Argininosuccinate <-> L-Arginine + Fumarate  (cytosol_0)
   Genes: 1_596

13. L-Aspartate ammonia-lyase (rxn00347_c0), EC 3.5.1.38, 4.3.1.1
   L-Aspartate <-> NH3 + Fumarate  (cytosol_0)
   Genes: 1_2376

14. Succinate-semialdehyde:NAD+ oxidoreductase (rxn00508_c0), EC 1.2.1.16, 1.2.1.24
   H2O + NAD + 4-Oxobutanoate -> NADH + Succinate + 2 H+  (cytosol_0)
   Genes: 1_2594

15. Carbon dioxide ammonia ligase ADP forming carbamate phosphorylating (rxn00113_c0), EC 6.3.4.16, 6.3.4.16-
   H2O + 2 ATP + CO2 + NH3 <-> 2 ADP + Phosphate + 3 H+ + Carbamoylphosphate  (cytosol_0)
   Genes: 1_402